Organism: Bos taurus
Category: Metabolite Pathway / Metabolic
Propagated by homology from SMP0034776

Summary
A triglyceride (TG, triacylglycerol, TAG, or triacylglyceride) is an ester derived from glycerol and three fatty acids. Triglycerides are the main constituents of body fat in humans and other animals, as well as vegetable fat. They are also present in the blood to enable the bidirectional transference of adipose fat and blood glucose from the liver, and are a major component of human skin oils. (Wikipedia) De novo biosynthesis of triglycerides is also known as the phosphatidic acid pathway, and it is mainly associated with the liver and adipose tissue. All membrane-localized enzymes are coloured dark green in the image. First, dihydroxyacetone phosphate (or glycerone phosphate) from glycolysis is used by the cytosolic enzyme glycerol-3-phosphate dehydrogenase [NAD(+)] to synthesize sn-glycerol 3-phosphate. Second, the mitochondrial outer membrane enzyme glycerol-3-phosphate acyltransferase esterifies an acyl-group to the sn-1 position of sn-glycerol 3-phosphate to form 1-acyl-sn-glycerol 3-phosphate (lysophosphatidic acid or LPA). The next three steps are localized to the endoplasmic reticulum membrane. The enzyme 1-acyl-sn-glycerol-3-phosphate acyltransferase converts LPA into phosphatidic acid (1,2-diacyl-sn-glycerol 3-phosphate) by esterifying an acyl-group to the sn-2 position of the glycerol backbone. Next, magnesium-dependent phosphatidate phosphatase catalyzes the conversion of phosphatidic acid into diacylglycerol. Last, the enzyme diacylglycerol O-acyltransferase synthesizes triacylglycerol from diacylglycerol and a fatty acyl-CoA.

Proteins
Glycerol-3-phosphate dehydrogenase [NAD(+)], cytoplasmic (GPD1, Q5EA88)

Metabolites
Arachidonyl-CoA; Coenzyme A; DG(20:2(11Z,14Z)/22:2(13Z,16Z)/0:0); Dihydroxyacetone phosphate; Docosadienoyl-CoA; Eicosadienoyl-CoA; Glycerol 3-phosphate; Hydrogen Ion; LysoPA(20:2(11Z,14Z)/0:0); NAD; NADH; PA(20:2(11Z,14Z)/22:2(13Z,16Z)); Phosphate; TG(20:2(11Z,14Z)/22:2(13Z,16Z)/20:4(5Z,8Z,11Z,14Z)); Water

Reactions among these elements
1. Dihydroxyacetone phosphate + NADH => Glycerol 3-phosphate + NAD; catalysed by Glycerol-3-phosphate dehydrogenase [NAD(+)], cytoplasmic (GPD1)
2. Eicosadienoyl-CoA + Glycerol 3-phosphate => Coenzyme A + LysoPA(20:2(11Z,14Z)/0:0); catalysed by Glycerol-3-phosphate acyltransferase (GNPAT)
3. LysoPA(20:2(11Z,14Z)/0:0) + Docosadienoyl-CoA => Coenzyme A + PA(20:2(11Z,14Z)/22:2(13Z,16Z)); catalysed by 1-Acyl-sn-glycerol-3-phosphate acyltransferase (AGPAT1)
4. PA(20:2(11Z,14Z)/22:2(13Z,16Z)) + Water => DG(20:2(11Z,14Z)/22:2(13Z,16Z)/0:0) + Phosphate; catalysed by Phosphatidate phosphatase
5. DG(20:2(11Z,14Z)/22:2(13Z,16Z)/0:0) + Arachidonyl-CoA => TG(20:2(11Z,14Z)/22:2(13Z,16Z)/20:4(5Z,8Z,11Z,14Z)) + Coenzyme A; catalysed by Diacylglycerol O-acyltransferase

References
PMID 16305752, PMID 16276094, PMID 11860120, PMID 19393038, PMID 11827942, PMID 12077321

Pathway: De Novo Triacylglycerol Biosynthesis TG(20:2(11Z,14Z)/22:2(13Z,16Z)/20:4(5Z,8Z,11Z,14Z)) (SMP0160367, PW162036)